One subsystem of model_ppu4 (SystemsBioinformatics/pub-data), a genome-scale metabolic model of Pseudomonas putida KT2440: 3 reactions and 4 genes.

reaction | equation | compartment | EC | gene rule | PMID
R05299 (4-Methylcatechol+Oxygen<=>3-Methyl-cis,cis-hexadienedioate) | 4-Methylcatechol + Oxygen <=> 3-Methyl-cis,cis-hexadienedioate | C 00001 | - | PP_3713 or PP_3166 | -
R09220 (3-Chloro-2-methyldienelactone+H2O<=>3-Chloro-2-methylmaleylacetate) | 3-Chloro-2-methyldienelactone + H2O <=> 3-Chloro-2-methylmaleylacetate | C 00001 | - | PP_1184 or PP_4178 | -
R09222 (2-Chloro-5-methyl-cis-dienelactone+H2O<=>2-Chloro-5-methylmaleylacetate) | 2-Chloro-5-methyl-cis-dienelactone + H2O <=> 2-Chloro-5-methylmaleylacetate | C 00001 | - | PP_1184 or PP_4178 | -

Genes: PP_3713, PP_3166, PP_1184, PP_4178

Subsystem: Toluene degradation